AGORA 1.03 Enterobacter cancerogenus ATCC 35316: Tryptophan metabolism
Organism: Enterobacter cancerogenus ATCC 35316
10 reactions and 9 genes.

1. Acetyl Coenzyme A C-Acetyltransferase, EC 2.3.1.9
   2 Acetyl-CoA <-> Acetoacetyl-CoA + CoA  (cytosol)
   Genes: 500639.8.peg.163 or 500639.8.peg.163 or 500639.8.peg.3438 or 500639.8.peg.3438 or 500639.8.peg.4207 or 500639.8.peg.4207

2. anthranilate synthase, EC 4.1.3.27
   chorismate + L-glutamine -> anthranilate + L-glutamate(1-) + H+ + pyruvate  (cytosol)
   Genes: 500639.8.peg.1541 and 500639.8.peg.1542

3. anthranilate phosphoribosyltransferase, EC 2.4.2.18
   anthranilate + 5-Phospho-alpha-D-ribose 1-diphosphate -> Diphosphate + N-(5-Phospho-D-ribosyl)anthranilate  (cytosol)
   Genes: 500639.8.peg.1542

4. phosphoribosylanthranilate isomerase, EC 5.3.1.24
   N-(5-Phospho-D-ribosyl)anthranilate <-> 1-(2-Carboxyphenylamino)-1-deoxy-D-ribulose 5-phosphate  (cytosol)
   Genes: 500639.8.peg.1543

5. indole-3-glycerol-phosphate synthase, EC 4.1.1.48
   1-(2-Carboxyphenylamino)-1-deoxy-D-ribulose 5-phosphate + H+ -> C-(3-Indolyl)-glycerol 3-phosphate + CO2 + H2O  (cytosol)
   Genes: 500639.8.peg.1543

6. tryptophan synthase (indoleglycerol phosphate), EC 4.2.1.20
   C-(3-Indolyl)-glycerol 3-phosphate + L-serine -> Glyceraldehyde 3-phosphate + H2O + L-tryptophan  (cytosol)
   Genes: 500639.8.peg.1544 and 500639.8.peg.1545

7. tryptophan transaminase, EC 2.6.1.27
   2-Oxoglutarate + L-tryptophan <-> L-glutamate(1-) + Indolepyruvate  (cytosol)
   Genes: 500639.8.peg.1946

8. tryptophan synthase (indoleglycerol phosphate), EC 4.1.2.8, 4.2.1.20
   C-(3-Indolyl)-glycerol 3-phosphate -> Glyceraldehyde 3-phosphate + Indole  (cytosol)
   Genes: 500639.8.peg.1544 and 500639.8.peg.1545

9. tryptophan synthase (indole), EC 4.2.1.122, 4.2.1.20
   Indole + L-serine -> H2O + L-tryptophan  (cytosol)
   Genes: 500639.8.peg.1544 and 500639.8.peg.1545

10. anthranilate synthase 2, EC 4.1.3.27
   chorismate + Ammonium -> anthranilate + H2O + H+ + pyruvate  (cytosol)
   Genes: 500639.8.peg.1541 and 500639.8.peg.1542